Model Exported from COBRA Toolbox (hongzhonglu/yeast_GEM_multi_omics_analysis): Glycolysis / gluconeogenesis
Organism: Saccharomyces cerevisiae S288C
25 reactions and 42 genes.

1. mitochondrial alcohol dehydrogenase
   acetaldehyde + H+ + NADH -> ethanol + NAD  (cytoplasm)
   Genes: ADH4 or ADH3

2. aldehyde dehydrogenase (acetylaldehyde, NAD)
   acetaldehyde + H2O + NAD -> acetate + 2 H+ + NADH  (cytoplasm)
   Genes: ALD4

3. D-fructose 1-phosphate D-glyceraldehyde-3-phosphate-lyase
   D-fructose 1-phosphate <-> D-glyceraldehyde + dihydroxyacetone phosphate  (cytoplasm)
   Genes: FBA1

4. fructose-bisphosphate aldolase
   D-fructose 1,6-bisphosphate <-> dihydroxyacetone phosphate + glyceraldehyde 3-phosphate  (cytoplasm)
   Genes: FBA1

5. sedoheptulose 1,7-bisphosphate D-glyceraldehyde-3-phosphate-lyase
   sedoheptulose 1,7-bisphosphate <-> D-erythrose 4-phosphate + dihydroxyacetone phosphate  (cytoplasm)
   Genes: FBA1

6. triose-phosphate isomerase
   dihydroxyacetone phosphate <-> glyceraldehyde 3-phosphate  (cytoplasm)
   Genes: TPI1

7. glyceraldehyde-3-phosphate dehydrogenase
   glyceraldehyde 3-phosphate + NAD + phosphate <-> 1,3-bisphospho-D-glycerate + H+ + NADH  (cytoplasm)
   Genes: TDH3 or TDH1 or TDH2

8. diphosphoglyceromutase
   1,3-bisphospho-D-glycerate <-> 2,3-bisphospho-D-glyceric acid + H+  (cytoplasm)
   Genes: GPM1

9. phosphoglycerate kinase
   1,3-bisphospho-D-glycerate + ADP <-> 3-phosphonato-D-glycerate(3-) + ATP  (cytoplasm)
   Genes: PGK1

10. phosphoglycerate mutase
   3-phosphonato-D-glycerate(3-) <-> 2-phospho-D-glyceric acid  (cytoplasm)
   Genes: YOR283W or GPM1

11. enolase
   2-phospho-D-glyceric acid <-> H2O + phosphoenolpyruvate  (cytoplasm)
   Genes: ERR2 or ENO1 or ENO2 or ERR3 or ERR1

12. pyruvate kinase
   ADP + H+ + phosphoenolpyruvate -> ATP + pyruvate  (cytoplasm)
   Genes: CDC19 or PYK2

13. pyruvate decarboxylase
   H+ + pyruvate -> acetaldehyde + CO2  (cytoplasm)
   Genes: PDC6 or PDC1 or PDC5

14. aldehyde dehydrogenase (acetaldehyde, NADP)
   acetaldehyde + H2O + NADP(+) -> acetate + 2 H+ + NADPH  (cytoplasm)
   Genes: ALD6

15. pyruvate decarboxylase (acetoin-forming)
   acetaldehyde + H+ + pyruvate -> (R)-acetoin + CO2  (cytoplasm)
   Genes: PDC6 or PDC1 or PDC5

16. alcohol dehydrogenase, (acetaldehyde to ethanol)
   acetaldehyde + H+ + NADH -> ethanol + NAD  (cytoplasm)
   Genes: ADH5 or ADH1

17. acetaldehyde dehydrogenase
   acetaldehyde + H2O + NAD -> acetate + 2 H+ + NADH  (cytoplasm)
   Genes: HFD1 or ALD2 or ALD5 or ALD4
   Note: MetaNetX ID curated (PR #220) | KEGG ID curated (PR #220) | model.S(601,851) curated (PR #222)

18. hexokinase (D-fructose:ATP)
   ATP + D-fructose -> ADP + D-fructose 6-phosphate + H+  (cytoplasm)
   Genes: NGK1 or HXK1 or HXK2

19. glucose-6-phosphate isomerase
   D-glucose 6-phosphate <-> D-fructose 6-phosphate  (cytoplasm)
   Genes: PGI1
   Note: alternative MetaNetX ID MNXR130328 (PR #220)

20. hexokinase (D-glucose:ATP)
   ATP + D-glucose -> ADP + D-glucose 6-phosphate + H+  (cytoplasm)
   Genes: NGK1 or GLK1 or HXK1 or HXK2 or EMI2

21. hexokinase (D-mannose:ATP)
   ATP + D-mannose -> ADP + D-mannose 6-phosphate + H+  (cytoplasm)
   Genes: NGK1 or HXK1 or HXK2

22. pyruvate dehydrogenase
   CoA + NAD + pyruvate -> acetyl-CoA + CO2 + NADH  (cytoplasm)
   Genes: PDB1 and PDA1 and LPD1 and PDX1 and LAT1

23. alpha-D-Glucose 6-phosphate ketol-isomerase
   alpha-D-Glucose 6-phosphate <-> beta-D-Glucose 6-phosphate  (cytoplasm)
   Genes: YMR099C
   Note: added after new annotation (PR #142)

24. phosphofructokinase (s7p)
   ATP + sedoheptulose 7-phosphate -> ADP + H+ + sedoheptulose 1,7-bisphosphate  (cytoplasm)
   Genes: PFK1 and PFK2

25. sedoheptulose bisphosphatase
   H2O + sedoheptulose 1,7-bisphosphate -> phosphate + sedoheptulose 7-phosphate  (cytoplasm)
   Genes: SHB17
   Note: model.S(610,855) curated (PR #222)

Genes: ADH4, ADH3, ALD6, ALD4, FBA1, GPM1, ERR2, ENO1, ENO2, ERR3, ERR1, PGI1, TDH3, TDH1, TDH2, NGK1, HXK1, HXK2, GLK1, EMI2, PFK1, PFK2, PGK1, YOR283W, PDC6, PDC1, PDC5, PDB1, PDA1, LPD1, PDX1, LAT1, CDC19, PYK2, TPI1, ADH5, ADH1, HFD1, ALD2, ALD5, SHB17, YMR099C